Organism: Saccharomyces cerevisiae S288C
Source: YMDB

## Proteins
Probable 1-acyl-sn-glycerol-3-phosphate acyltransferase (SLC1, YDL052C, P33333); Glycerol-3-phosphate O-acyltransferase 1 (GPT1, YBL011W, P32784); Glycerol-3-phosphate O-acyltransferase 2 (GPT2, YKR067W, P36148); Lysophospholipid acyltransferase (ALE1, YOR175C, Q08548); CDP-diacylglycerol--glycerol-3-phosphate 3-phosphatidyltransferase (PGS1, YCL004W, P25578); Phosphatidate cytidylyltransferase (CDS1, YBR029C, P38221); Cardiolipin synthase (CRD1, YDL142C, Q07560); Lipase 5 (TGL5, YOR081C, Q12043); Lipase 4 (TGL4, YKR089C, P36165); Phosphatidylglycerophosphatase GEP4, mitochondrial (GEP4, YHR100C, P38812); Taz1p (N1NWI7); Cld1p (N1P9W4); Mitochondrial distribution and morphology protein 35 (MDM35, YKL053C-A, O60200); Mitochondrial distribution and morphology protein 10 (MDM10, YAL010C, P18409); Maintenance of mitochondrial morphology protein 1 (MMM1, YLL006W, P41800); Mitochondrial distribution and morphology protein 34 (MDM34, YGL219C, P53083); Phosphatidate cytidylyltransferase, mitochondrial (TAM41, YGR046W, P53230); Protein UPS1, mitochondrial (UPS1, YLR193C, Q05776); Lysophosphatidic acid:oleoyl-CoA acyltransferase 1 (LOA1, YPR139C, Q06508); Mitochondrial distribution and morphology protein 12 (MDM12, YOL009C, Q92328)

## Metabolites
Coenzyme A; Glycerol 3-phosphate; Pyrophosphate; LPA(16:0/0:0); Cytidine triphosphate; Palmityl-CoA; Dihydroxyacetone phosphate; Cytidine monophosphate; NADPH; NADP; hexadec-2-enoyl-CoA; palmitoyl-CoA; hydron; water; phosphate; PA(16:0/16:1(9Z)); CL(10:0/15:1(11Z)/15:1(11Z)/20:0); 1-MLCL(0:0/16:0/16:0/16:0); 2-MLCL(16:0/16:0/16:0/0:0); CDP-DG(10:0/15:1(11Z)); CDP-DG(15:1(11Z)/20:0); PA(10:0/15:1(11Z)); PGP(16:0/16:0); PG(16:0/16:0); Glycerone phosphate

## Reactions of these enzymes among the pathway's metabolites
1. PA(10:0/15:1(11Z)) + Hydrogen Ion + Cytidine triphosphate => Pyrophosphate + CDP-DG(10:0/15:1(11Z)); enzyme: Phosphatidate cytidylyltransferase (CDS1), Phosphatidate cytidylyltransferase, mitochondrial (TAM41)
2. CDP-DG(10:0/15:1(11Z)) + Glycerol 3-phosphate => PGP(16:0/16:0) + Hydrogen Ion + Cytidine monophosphate; enzyme: CDP-diacylglycerol--glycerol-3-phosphate 3-phosphatidyltransferase (PGS1)
3. PGP(16:0/16:0) + water => phosphate + PG(16:0/16:0); enzyme: Phosphatidylglycerophosphatase GEP4, mitochondrial (GEP4)
4. PG(16:0/16:0) + CDP-DG(15:1(11Z)/20:0) => Cytidine monophosphate + Hydrogen Ion + CL(10:0/15:1(11Z)/15:1(11Z)/20:0); enzyme: Cardiolipin synthase (CRD1)
5. CL(10:0/15:1(11Z)/15:1(11Z)/20:0) => 1-MLCL(0:0/16:0/16:0/16:0); enzyme: Cld1p (N1P9W4)
6. 2-MLCL(16:0/16:0/16:0/0:0) => CL(10:0/15:1(11Z)/15:1(11Z)/20:0); enzyme: Taz1p (N1NWI7)

Pathway: Cardiolipin Biosynthesis CL(10:0/15:1(11Z)/15:1(11Z)/20:0) (PW004901)